KBase model GCF_000800295.1: Propanoate metabolism
Organism: Parvimonas micra
4 reactions and 3 genes.
The model file names no subsystems; reactions are grouped by the subsystem or pathway that their identifiers have in BiGG, VMH, KEGG or MetaCyc, so a group may be only a fragment of its pathway.

reaction | equation | compartment | EC | gene rule | PMID
propanoyl-CoA:formate C-propanoyltransferase | CoA + 2-Oxobutyrate <=> Formate + Propionyl-CoA | cytosol | 2.3.1.-, 2.3.1.54 | NW74_RS00655 | -
propanoyl-CoA:phosphate propanoyltransferase | Phosphate + Propionyl-CoA <=> CoA + Propionyl phosphate | cytosol | 2.3.1.-, 2.3.1.222, 2.3.1.8 | NW74_RS00275 | -
ATP:propanoate phosphotransferase | ATP + Propionate <=> ADP + Propionyl phosphate | cytosol | 2.7.2.1, 2.7.2.15 | NW74_RS02085 | -
1-aminocyclopropane-1-carboxylate aminohydrolase (isomerizing) | NH3 + 2-Oxobutyrate => H2O + 1-Aminocyclopropane-1-carboxylate | cytosol | 3.5.99.7, 4.1.99.4- | - | -